One subsystem of P3_C8 (Mvgnu/glyclact), a genome-scale metabolic model of an organism or community that the file does not name: 20 reactions and 24 genes.
The model file names no subsystems; reactions are grouped by the subsystem or pathway that their identifiers have in BiGG, VMH, KEGG or MetaCyc, so a group may be only a fragment of its pathway.

1. 3-deoxy-D-arabino-heptulosonate 7-phosphate synthetase, EC 2.5.1.54
   D-Erythrose 4-phosphate + H2O + Phosphoenolpyruvate → 2-Dehydro-3-deoxy-D-arabino-heptonate 7-phosphate + Phosphate  (cytosol)
   Genes: BCBOFKEN_03087

2. 3-dehydroquinate synthase, EC 4.2.3.4
   2-Dehydro-3-deoxy-D-arabino-heptonate 7-phosphate → 3-Dehydroquinate + Phosphate  (cytosol)
   Genes: BCBOFKEN_00137 or BCBOFKEN_01223

3. 3-dehydroquinate dehydratase, irreversible, EC 4.2.1.10
   3-Dehydroquinate → 3-Dehydroshikimate + H2O  (cytosol)
   Genes: BCBOFKEN_00171 or BCBOFKEN_05626 or BCBOFKEN_05727

4. Shikimate dehydrogenase, EC 1.1.1.25, 1.1.1.282
   3-Dehydroshikimate + H+ + NADPH ⇌ NADP+ + Shikimate  (cytosol)
   Genes: BCBOFKEN_00038

5. Shikimate kinase, EC 2.7.1.71
   ATP + Shikimate → ADP + H+ + Shikimate 5-phosphate  (cytosol)
   Genes: BCBOFKEN_00137 or BCBOFKEN_02940

6. 3-phosphoshikimate 1-carboxyvinyltransferase, EC 2.5.1.19
   Phosphoenolpyruvate + Shikimate 5-phosphate ⇌ 5-O-(1-Carboxyvinyl)-3-phosphoshikimate + Phosphate  (cytosol)
   Genes: BCBOFKEN_03082

7. Chorismate synthase, EC 4.2.3.5
   5-O-(1-Carboxyvinyl)-3-phosphoshikimate → Chorismate + Phosphate  (cytosol)
   Genes: BCBOFKEN_01224

8. Anthranilate synthase, EC 4.1.3.27
   Chorismate + L-Glutamine → Anthranilate + L-Glutamate + H+ + Pyruvate  (cytosol)
   Genes: BCBOFKEN_05253 or BCBOFKEN_05540 or (BCBOFKEN_05253 and BCBOFKEN_05254)

9. Anthranilate phosphoribosyltransferase, EC 2.4.2.18
   Anthranilate + 5-Phospho-alpha-D-ribose 1-diphosphate → Diphosphate + N-(5-Phospho-D-ribosyl)anthranilate  (cytosol)
   Genes: BCBOFKEN_05252 or BCBOFKEN_05253

10. Phosphoribosylanthranilate isomerase (irreversible), EC 5.3.1.24
   N-(5-Phospho-D-ribosyl)anthranilate → 1-(2-Carboxyphenylamino)-1-deoxy-D-ribulose 5-phosphate  (cytosol)
   Genes: BCBOFKEN_05250

11. Indole-3-glycerol-phosphate synthase, EC 4.1.1.48
   1-(2-Carboxyphenylamino)-1-deoxy-D-ribulose 5-phosphate + H+ → C'-(3-Indolyl)-glycerol 3-phosphate + CO2 + H2O  (cytosol)
   Genes: BCBOFKEN_05251

12. Tryptophan synthase (indoleglycerol phosphate), EC 4.2.1.20
   C'-(3-Indolyl)-glycerol 3-phosphate + L-Serine → Glyceraldehyde 3-phosphate + H2O + L-Tryptophan  (cytosol)
   Genes: BCBOFKEN_05248 or BCBOFKEN_05249 or (BCBOFKEN_05248 and BCBOFKEN_05249)

13. Tryptophan synthase (indoleglycerol phosphate), EC 4.1.2.8, 4.2.1.20
   C'-(3-Indolyl)-glycerol 3-phosphate → Glyceraldehyde 3-phosphate + Indole  (cytosol)
   Genes: BCBOFKEN_05248 or BCBOFKEN_05249

14. Tryptophan synthase (indole), EC 4.2.1.122, 4.2.1.20
   Indole + L-Serine → H2O + L-Tryptophan  (cytosol)
   Genes: BCBOFKEN_05249 or (BCBOFKEN_05248 and BCBOFKEN_05249)

15. Phenylalanine transaminase, EC 2.6.1.1, 2.6.1.5, 2.6.1.57, 2.6.1.9
   2-Oxoglutarate + L-Phenylalanine ⇌ L-Glutamate + Phenylpyruvate  (cytosol)
   Genes: BCBOFKEN_01222 or BCBOFKEN_03084

16. Tyrosine transaminase, EC 2.6.1.1, 2.6.1.5, 2.6.1.57, 2.6.1.9
   2-Oxoglutarate + L-Tyrosine ⇌ 3-(4-Hydroxyphenyl)pyruvate + L-Glutamate  (cytosol)
   Genes: BCBOFKEN_01222 or BCBOFKEN_03084

17. Chorismate mutase, EC 5.4.99.5
   Chorismate → Prephenate  (cytosol)
   Genes: BCBOFKEN_03087 or BCBOFKEN_03943

18. Prephenate dehydrogenase, EC 1.3.1.12
   NAD+ + Prephenate → 3-(4-Hydroxyphenyl)pyruvate + CO2 + NADH  (cytosol)
   Genes: BCBOFKEN_03083

19. Prephenate dehydratase, EC 4.2.1.51, 4.2.1.91
   H+ + Prephenate → CO2 + H2O + Phenylpyruvate  (cytosol)
   Genes: BCBOFKEN_04715

20. Indole 3 pyruvate decarboxylase, EC 4.1.1.43, 4.1.1.74
   H+ + Indolepyruvate ⇌ CO2 + Indole 3 acetaldehyde  (cytosol)
   Genes: BCBOFKEN_02093

Genes: BCBOFKEN_05252, BCBOFKEN_05253, BCBOFKEN_05540, BCBOFKEN_05254, BCBOFKEN_03087, BCBOFKEN_03943, BCBOFKEN_01224, BCBOFKEN_00137, BCBOFKEN_01223, BCBOFKEN_00171, BCBOFKEN_05626, BCBOFKEN_05727, BCBOFKEN_05251, BCBOFKEN_02093, BCBOFKEN_01222, BCBOFKEN_03084, BCBOFKEN_03083, BCBOFKEN_04715, BCBOFKEN_05250, BCBOFKEN_03082, BCBOFKEN_00038, BCBOFKEN_02940, BCBOFKEN_05248, BCBOFKEN_05249

Subsystem: Tyrosine, Tryptophan, and Phenylalanine Metabolism